A KEGG organism pathway
Organism: Rhizobium etli CIAT 652 (Prokaryotes > Bacteria > Alphaproteobacteria > Rhizobium)
The steps and any description are KEGG's general ones. This genome's genes are matched to them by orthology.

## Reaction sequence 1
1) Acetyl-CoA + Oxaloacetate <=> Citrate. Citrate + CoA <=> Acetyl-CoA + H2O + Oxaloacetate (R00351, EC 2.3.3.1). Catalysed by citrate synthase: gltA2 (RHECIAT_CH0002269), citA (RHECIAT_CH0002270), gltA1 (RHECIAT_CH0002023).
2) Citrate <=> Isocitrate. Citrate <=> cis-Aconitate + H2O (R01325, EC 4.2.1.3). Catalysed by aconitate hydratase: acnA (RHECIAT_CH0004227). Then: Isocitrate <=> cis-Aconitate + H2O (R01900, EC 4.2.1.3). Catalysed by aconitate hydratase: acnA. Alternatively: Citrate <=> Isocitrate (R01324, EC 4.2.1.3). Catalysed by aconitate hydratase: acnA.
3) Isocitrate => 2-Oxoglutarate. Isocitrate + NADP+ <=> Oxalosuccinate + NADPH + H+ (R01899, EC 1.1.1.42). Catalysed by isocitrate dehydrogenase: icd (RHECIAT_CH0002414). Then: Oxalosuccinate <=> 2-Oxoglutarate + CO2 (R00268, EC 1.1.1.42). Catalysed by isocitrate dehydrogenase: icd. Alternatively: Isocitrate + NADP+ <=> 2-Oxoglutarate + CO2 + NADPH + H+ (R00267, EC 1.1.1.42). Catalysed by isocitrate dehydrogenase: icd.
4) 2-Oxoglutarate + Enzyme N6-(lipoyl)lysine => [Dihydrolipoyllysine-residue succinyltransferase] S-succinyldihydrolipoyllysine. 2-Oxoglutarate + Thiamin diphosphate <=> 3-Carboxy-1-hydroxypropyl-ThPP + CO2 (R00621, EC 1.2.4.2). Catalysed by 2-oxoglutarate dehydrogenase E1 component: sucA (RHECIAT_CH0004170). Then: 3-Carboxy-1-hydroxypropyl-ThPP + Enzyme N6-(lipoyl)lysine <=> [Dihydrolipoyllysine-residue succinyltransferase] S-succinyldihydrolipoyllysine + Thiamin diphosphate (R03316, EC 1.2.4.2). Catalysed by 2-oxoglutarate dehydrogenase E1 component: sucA. Alternatively: 2-Oxoglutarate + Enzyme N6-(lipoyl)lysine <=> [Dihydrolipoyllysine-residue succinyltransferase] S-succinyldihydrolipoyllysine + CO2 (R01700, EC 1.2.4.2). Catalysed by 2-oxoglutarate dehydrogenase E1 component: sucA.
5) [Dihydrolipoyllysine-residue succinyltransferase] S-succinyldihydrolipoyllysine <=> Succinyl-CoA + Enzyme N6-(dihydrolipoyl)lysine. Succinyl-CoA + Enzyme N6-(dihydrolipoyl)lysine <=> CoA + [Dihydrolipoyllysine-residue succinyltransferase] S-succinyldihydrolipoyllysine (R02570, EC 2.3.1.61). Catalysed by 2-oxoglutarate dehydrogenase E2 component (dihydrolipoamide succinyltransferase): sucB (RHECIAT_CH0004168).
6) Enzyme N6-(dihydrolipoyl)lysine <=> Enzyme N6-(lipoyl)lysine. Enzyme N6-(dihydrolipoyl)lysine + NAD+ <=> Enzyme N6-(lipoyl)lysine + NADH + H+ (R07618, EC 1.8.1.4). Catalysed by dihydrolipoyl dehydrogenase: lpdA2 (RHECIAT_CH0004164), lpdA1 (RHECIAT_CH0002035).
7) Succinyl-CoA <=> Succinate. ATP + Succinate + CoA <=> ADP + Orthophosphate + Succinyl-CoA (R00405, EC 6.2.1.5). Catalysed by succinyl-CoA synthetase alpha subunit: sucD (RHECIAT_CH0004171); succinyl-CoA synthetase beta subunit: sucC (RHECIAT_CH0004173).
8) Succinate <=> Fumarate. Quinone + Succinate <=> Hydroquinone + Fumarate (R02164, EC 1.3.5.1). Catalysed by succinate dehydrogenase flavoprotein subunit: sdhA (RHECIAT_CH0004179); succinate dehydrogenase iron-sulfur subunit: sdhB (RHECIAT_CH0004178); succinate dehydrogenase cytochrome b subunit: sdhC (RHECIAT_CH0004181); succinate dehydrogenase membrane anchor subunit: sdhD (RHECIAT_CH0004180).
9) Fumarate <=> (S)-Malate. (S)-Malate <=> Fumarate + H2O (R01082, EC 4.2.1.2). Catalysed by fumarate hydratase, class I: fumB (RHECIAT_CH0002477); fumarate hydratase, class II: fumC (RHECIAT_CH0002474).
10) (S)-Malate <=> Oxaloacetate. (S)-Malate + NAD+ <=> Oxaloacetate + NADH + H+ (R00342, EC 1.1.1.37). Catalysed by malate dehydrogenase: mdh (RHECIAT_CH0004174).

## Reaction sequence 2
1) Pyruvate + Thiamin diphosphate => 2-(alpha-Hydroxyethyl)thiamine diphosphate. Pyruvate + Thiamin diphosphate <=> 2-(alpha-Hydroxyethyl)thiamine diphosphate + CO2 (R00014, EC 1.2.4.1). Catalysed by pyruvate dehydrogenase E1 component subunit alpha: pdhA1 (RHECIAT_CH0002030); pyruvate dehydrogenase E1 component subunit beta: pdhA2 (RHECIAT_CH0002031).
2) 2-(alpha-Hydroxyethyl)thiamine diphosphate + Enzyme N6-(lipoyl)lysine <=> [Dihydrolipoyllysine-residue acetyltransferase] S-acetyldihydrolipoyllysine + Thiamin diphosphate (R03270, EC 1.2.4.1). Catalysed by pyruvate dehydrogenase E1 component subunit alpha: pdhA1; pyruvate dehydrogenase E1 component subunit beta: pdhA2.
3) [Dihydrolipoyllysine-residue acetyltransferase] S-acetyldihydrolipoyllysine <=> Acetyl-CoA + Enzyme N6-(dihydrolipoyl)lysine. Acetyl-CoA + Enzyme N6-(dihydrolipoyl)lysine <=> CoA + [Dihydrolipoyllysine-residue acetyltransferase] S-acetyldihydrolipoyllysine (R02569, EC 2.3.1.12). Catalysed by pyruvate dehydrogenase E2 component (dihydrolipoyllysine-residue acetyltransferase): pdhC (RHECIAT_CH0002032).
  Alternative to steps 1-3: Pyruvate => Acetyl-CoA. Pyruvate + CoA + NAD+ <=> Acetyl-CoA + CO2 + NADH + H+ (R00209, EC 1.2.1.104). Catalysed by pyruvate dehydrogenase E1 component subunit alpha: pdhA1; pyruvate dehydrogenase E1 component subunit beta: pdhA2; dihydrolipoyl dehydrogenase: lpdA2, lpdA1; pyruvate dehydrogenase E2 component (dihydrolipoyllysine-residue acetyltransferase): pdhC.
4) Enzyme N6-(dihydrolipoyl)lysine <=> Enzyme N6-(lipoyl)lysine. Reaction R07618 (lpdA2, lpdA1), as in step 6 of reaction sequence 1.

## Further reactions
  Oxaloacetate => Phosphoenolpyruvate. ATP + Oxaloacetate <=> ADP + Phosphoenolpyruvate + CO2 (R00341, EC 4.1.1.49). Catalysed by phosphoenolpyruvate carboxykinase (ATP): pckA (RHECIAT_CH0000039).
  Pyruvate => Oxaloacetate. ATP + Pyruvate + HCO3- <=> ADP + Orthophosphate + Oxaloacetate (R00344, EC 6.4.1.1). Catalysed by pyruvate carboxylase: pyc (RHECIAT_CH0004290).

## Compounds on the reference map, across all species
Pyruvate; Acetyl-CoA; 2-Oxoglutarate; Oxaloacetate; Succinate; Thiamin diphosphate; Phosphoenolpyruvate; Succinyl-CoA; Fumarate; (S)-Malate; Citrate; Isocitrate; cis-Aconitate; 2-(alpha-Hydroxyethyl)thiamine diphosphate; Oxalosuccinate; 3-Carboxy-1-hydroxypropyl-ThPP; Enzyme N6-(lipoyl)lysine; Enzyme N6-(dihydrolipoyl)lysine; [Dihydrolipoyllysine-residue succinyltransferase] S-succinyldihydrolipoyllysine; [Dihydrolipoyllysine-residue acetyltransferase] S-acetyldihydrolipoyllysine

This pathway is Citrate cycle (TCA cycle) - Rhizobium etli CIAT 652.
KEGG pathway rec00020
Class: Metabolism > Carbohydrate metabolism

The citrate cycle (TCA cycle, Krebs cycle) is an important aerobic pathway for the final steps of the oxidation of carbohydrates and fatty acids. The cycle starts with acetyl-CoA, the activated form of acetate, derived from glycolysis and pyruvate oxidation for carbohydrates and from beta oxidation of fatty acids. The two-carbon acetyl group in acetyl-CoA is transferred to the four-carbon compound of oxaloacetate to form the six-carbon compound of citrate. In a series of reactions two carbons in citrate are oxidized to CO2 and the reaction pathway supplies NADH for use in the oxidative phosphorylation and other metabolic processes. The pathway also supplies important precursor metabolites including 2-oxoglutarate. At the end of the cycle the remaining four-carbon part is transformed back to oxaloacetate. According to the genome sequence data, many organisms seem to lack genes for the full cycle, but contain genes for specific segments.

## Modules complete in this genome
  Citrate cycle, first carbon oxidation, oxaloacetate => 2-oxoglutarate (M00010)
  Citrate cycle, second carbon oxidation, 2-oxoglutarate => oxaloacetate (M00011)
  Citrate cycle (TCA cycle, Krebs cycle) (M00009)
  Pyruvate oxidation, pyruvate => acetyl-CoA (M00307)

## Related pathways
  Glycolysis / Gluconeogenesis; Ascorbate and aldarate metabolism; Fatty acid biosynthesis; Fatty acid degradation; Oxidative phosphorylation; Arginine biosynthesis; Alanine, aspartate and glutamate metabolism; Valine, leucine and isoleucine degradation; Tyrosine metabolism; D-Amino acid metabolism; Glyoxylate and dicarboxylate metabolism
